AGORA2 Enterococcus faecium C68: Arginine and proline metabolism
Organism: Enterococcus faecium C68
19 reactions and 24 genes.

reaction | equation | compartment | EC | gene rule | PMID
5DOAN: 5-deoxyadenosine nuclosidase | 5-Deoxyadenosine + Water → 5-deoxyribose + Adenine | cytosol | - | - | -
ARGAMDTR: L-Arginine:glycine amidinotransferase | 4-Aminobutanoate + L-arginine ⇌ 4-Guanidinobutanoate + Ornithine | cytosol | - | EFXG_RS06030 or E6A31_RS07135 | -
ORNCD: ornithine cyclodeaminase | Ornithine → Ammonium + L-proline | cytosol | 4.3.1.12 | 565664.3.1440.peg | -
P5CRyr: L-ProlineNADP+ 5-oxidoreductase | Nicotinamide adenine dinucleotide phosphate + L-proline ⇌ 1-Pyrroline-5-carboxylate + 2 proton + Nicotinamide adenine dinucleotide phosphate - reduced | cytosol | 1.5.1.2 | EFXG_RS00240 or WP_002296027.1 | -
PRO1x: L-ProlineNAD+ 5-Oxidoreductase | Nicotinamide adenine dinucleotide + L-proline → 1-Pyrroline-5-carboxylate + 2 proton + Nicotinamide adenine dinucleotide - reduced | cytosol | 1.5.1.2, 1.5.99.8 | EFXG_RS00240 or WP_002296027.1 | -
ORNTAC: ornithine transacetylase | N(2)-acetyl-L-ornithine + L-glutamate ⇌ N-acetyl-L-glutamate(2-) + Ornithine | cytosol | 2.3.1.35 | 565664.3.1422_17.peg | -
ARGDA: Arginine deiminase | L-arginine + Water → L-citrulline + Ammonium | cytosol | 3.5.3.6 | (EFXG_RS05230 or arcA) or (EFXG_RS05230 or arcA) | -
CBMKr: Carbamate kinase | ATP + Carbon dioxide + Ammonium ⇌ ADP + Carbamoyl phosphate + 2 proton | cytosol | 2.7.2.2 | arcC or EFXG_RS05240 | -
ACOCT: N-acetylornithine carbamoyltransferase | N(2)-acetyl-L-ornithine + Carbamoyl phosphate → N-Acetyl-L-citrulline + hydrogenphosphate | cytosol | 2.1.3.9 | tkt or EFXG_RS07290 | -
EHGLAT: L-Erythro-4-Hydroxyglutamate:2-Oxoglutarate Aminotransferase | 2-Oxoglutarate + erythro-4-hydroxy-L-glutamate(1-) → 4-hydroxy-2-oxoglutarate(2-) + L-glutamate | cytosol | 2.6.1.1 | EFXG_RS03490 or E6A31_RS08540 or EFXG_RS10525 or EFXG_RS11345 | -
DDPGA: 2-dehydro-3-deoxy-phosphogluconate aldolase | 4-hydroxy-2-oxoglutarate(2-) ⇌ glyoxylate + Pyruvate | cytosol | 4.1.2.14 | ((EFXG_RS02195 or EFXG_RS08595) and EFXG_RS02195) or (EFXG_RS08595 or EFXG_RS02195) | -
GLU5K: glutamate 5-kinase | ATP + L-glutamate → ADP + L-Glutamate 5-phosphate | cytosol | 2.7.2.11 | 565664.3.1248.peg | -
G5SDr: Glutamate-5-semialdehyde dehydrogenase, reversible | L-Glutamate 5-phosphate + proton + Nicotinamide adenine dinucleotide phosphate - reduced ⇌ L-Glutamate 5-semialdehyde + Nicotinamide adenine dinucleotide phosphate + hydrogenphosphate | cytosol | 1.2.1.41 | 565664.3.1247.peg | -
GGGABADr: gamma-glutamyl-gamma aminobutyric acid dehydrogenase | gamma-glutamyl-gamma-butyraldehyde + Water + Nicotinamide adenine dinucleotide phosphate ⇌ gamma-glutamyl-gamma aminobutyric acid + 2 proton + Nicotinamide adenine dinucleotide phosphate - reduced | cytosol | 1.2.1.- | EFXG_RS03120 or E6A31_RS02070 | -
GGGABARr: Gamma-glutamyl-gamma aminobutyric acid dehydrogenase, NAD | gamma-glutamyl-gamma-butyraldehyde + Water + Nicotinamide adenine dinucleotide ⇌ gamma-glutamyl-gamma aminobutyric acid + 2 proton + Nicotinamide adenine dinucleotide - reduced | cytosol | 1.2.1.- | EFXG_RS03120 or E6A31_RS02070 | -
MTAN: methylthioadenosine nucleosidase | 5-Methylthioadenosine + Water → 5-Methylthio-D-ribose + Adenine | cytosol | 3.2.2.16 | EFXG_RS03430 and EFXG_RS03430 | -
PSCNABT: Spermidine:putrescine 4-aminobutyltransferase | Putrescine + Spermidine ⇌ trimethylenediaminium + Homospermidine | cytosol | - | WP_002289438.1 | -
PTRCABT: Putrescine:putrescine 4-aminobutyltransferase (ammonia-forming) | 2 Putrescine ⇌ Homospermidine + Ammonium | cytosol | - | WP_002289438.1 | -
SADH: Succinylarginine dihydrolase | 2 Water + 2 proton + N2-Succinyl-L-arginine → Carbon dioxide + 2 Ammonium + N2-Succinyl-L-ornithine | cytosol | 2.6.1.69 | EFXG_RS05230 or arcA | -